2-Oxocarboxylic acid metabolism - Thiomicrorhabdus xiamenensis
KEGG pathway txa01210
Organism: Thiomicrorhabdus xiamenensis (Prokaryotes > Bacteria > other Gammaproteobacteria > Thiomicrorhabdus)
Genes are placed on KEGG's reference pathway by orthology. The organism may not use every step.
Class: Pathway map

Valine/isoleucine biosynthesis, pyruvate => valine / 2-oxobutanoate => isoleucine (module M00019, complete in this genome)
1. Pyruvate => (S)-2-Acetolactate. (S)-2-Acetolactate + CO2 <=> 2 Pyruvate (R00226, EC 2.2.1.6). Catalysed by acetolactate synthase I/II/III large subunit: HQN79_00140, HQN79_02745, HQN79_03955; acetolactate synthase I/III small subunit: ilvN (HQN79_03960).
2. (S)-2-Acetolactate <=> 3-Hydroxy-3-methyl-2-oxobutanoic acid (R05071, EC 1.1.1.86). Catalysed by ketol-acid reductoisomerase: ilvC (HQN79_03965).
3. 3-Hydroxy-3-methyl-2-oxobutanoic acid => (R)-2,3-Dihydroxy-3-methylbutanoate. (R)-2,3-Dihydroxy-3-methylbutanoate + NADP+ <=> 3-Hydroxy-3-methyl-2-oxobutanoic acid + NADPH + H+ (R04440, EC 1.1.1.86). Catalysed by ketol-acid reductoisomerase: ilvC.
* Alternative to steps 2-3: (S)-2-Acetolactate => (R)-2,3-Dihydroxy-3-methylbutanoate. (R)-2,3-Dihydroxy-3-methylbutanoate + NADP+ <=> (S)-2-Acetolactate + NADPH + H+ (R04439, EC 1.1.1.86). Catalysed by ketol-acid reductoisomerase: ilvC.
4. (R)-2,3-Dihydroxy-3-methylbutanoate => 3-Methyl-2-oxobutanoic acid. (R)-2,3-Dihydroxy-3-methylbutanoate <=> 3-Methyl-2-oxobutanoic acid + H2O (R04441, EC 4.2.1.9). Catalysed by dihydroxy-acid dehydratase: ilvD (HQN79_03790).
5. 3-Methyl-2-oxobutanoic acid <=> L-Valine. L-Valine + 2-Oxoglutarate <=> 3-Methyl-2-oxobutanoic acid + L-Glutamate (R01214, EC 2.6.1.42). Catalysed by branched-chain amino acid aminotransferase: HQN79_03105.
6. New starting compound: 2-Oxobutanoate => (S)-2-Aceto-2-hydroxybutanoate. Pyruvate + 2-Oxobutanoate <=> (S)-2-Aceto-2-hydroxybutanoate + CO2 (R08648, EC 2.2.1.6). Catalysed by acetolactate synthase I/II/III large subunit: HQN79_00140, HQN79_02745, HQN79_03955; acetolactate synthase I/III small subunit: ilvN.
7. (S)-2-Aceto-2-hydroxybutanoate <=> (R)-3-Hydroxy-3-methyl-2-oxopentanoate (R05069, EC 1.1.1.86). Catalysed by ketol-acid reductoisomerase: ilvC.
8. (R)-3-Hydroxy-3-methyl-2-oxopentanoate => (R)-2,3-Dihydroxy-3-methylpentanoate. (R)-2,3-Dihydroxy-3-methylpentanoate + NADP+ <=> (R)-3-Hydroxy-3-methyl-2-oxopentanoate + NADPH + H+ (R05068, EC 1.1.1.86). Catalysed by ketol-acid reductoisomerase: ilvC.
9. (R)-2,3-Dihydroxy-3-methylpentanoate => (S)-3-Methyl-2-oxopentanoic acid. (R)-2,3-Dihydroxy-3-methylpentanoate <=> (S)-3-Methyl-2-oxopentanoic acid + H2O (R05070, EC 4.2.1.9). Catalysed by dihydroxy-acid dehydratase: ilvD.
10. (S)-3-Methyl-2-oxopentanoic acid <=> L-Isoleucine. L-Isoleucine + 2-Oxoglutarate <=> (S)-3-Methyl-2-oxopentanoic acid + L-Glutamate (R02199, EC 2.6.1.42). Catalysed by branched-chain amino acid aminotransferase: HQN79_03105.

Citrate cycle, first carbon oxidation, oxaloacetate => 2-oxoglutarate (module M00010, complete in this genome)
1. Oxaloacetate + Acetyl-CoA => Citrate. Citrate + CoA <=> Acetyl-CoA + H2O + Oxaloacetate (R00351, EC 2.3.3.1, 2.3.3.5). Catalysed by citrate synthase: HQN79_02235.
2. Citrate => Isocitrate. Citrate <=> cis-Aconitate + H2O (R01325, EC 4.2.1.3). Catalysed by aconitate hydratase 2 / 2-methylisocitrate dehydratase: acnB (HQN79_05785). Then: Isocitrate <=> cis-Aconitate + H2O (R01900, EC 4.2.1.3). Catalysed by aconitate hydratase 2 / 2-methylisocitrate dehydratase: acnB. Alternatively: Citrate <=> Isocitrate (R01324, EC 4.2.1.3). Catalysed by aconitate hydratase 2 / 2-methylisocitrate dehydratase: acnB.
3. Isocitrate => 2-Oxoglutarate. Isocitrate + NADP+ <=> Oxalosuccinate + NADPH + H+ (R01899, EC 1.1.1.42). Catalysed by isocitrate dehydrogenase: HQN79_05585. Then: Oxalosuccinate <=> 2-Oxoglutarate + CO2 (R00268, EC 1.1.1.42). Catalysed by isocitrate dehydrogenase: HQN79_05585. Alternatively: Isocitrate + NADP+ <=> 2-Oxoglutarate + CO2 + NADPH + H+ (R00267, EC 1.1.1.42). Catalysed by isocitrate dehydrogenase: HQN79_05585.

Ornithine biosynthesis, glutamate => ornithine (module M00028, complete in this genome)
1. L-Glutamate => N-Acetyl-L-glutamate. Acetyl-CoA + L-Glutamate <=> CoA + N-Acetyl-L-glutamate (R00259, EC 2.3.1.1). Catalysed by glutamate N-acetyltransferase / amino-acid N-acetyltransferase: argJ (HQN79_03660); amino-acid N-acetyltransferase: argA (HQN79_03785).
2. N-Acetyl-L-glutamate => N-Acetyl-L-glutamate 5-phosphate. ATP + N-Acetyl-L-glutamate <=> ADP + N-Acetyl-L-glutamate 5-phosphate (R02649, EC 2.7.2.8). Catalysed by acetylglutamate kinase: argB (HQN79_01785).
3. N-Acetyl-L-glutamate 5-phosphate => N-Acetyl-L-glutamate 5-semialdehyde. N-Acetyl-L-glutamate 5-semialdehyde + Orthophosphate + NADP+ <=> N-Acetyl-L-glutamate 5-phosphate + NADPH + H+ (R03443, EC 1.2.1.38). Catalysed by N-acetyl-gamma-glutamyl-phosphate reductase: HQN79_02225.
4. N-Acetyl-L-glutamate 5-semialdehyde => N-Acetylornithine. N-Acetylornithine + 2-Oxoglutarate <=> N-Acetyl-L-glutamate 5-semialdehyde + L-Glutamate (R02283, EC 2.6.1.11). Catalysed by acetylornithine/N-succinyldiaminopimelate aminotransferase: HQN79_03100.
5. N-Acetylornithine => L-Ornithine. N-Acetylornithine + L-Glutamate <=> L-Ornithine + N-Acetyl-L-glutamate (R02282, EC 2.3.1.35). Catalysed by glutamate N-acetyltransferase / amino-acid N-acetyltransferase: argJ.

Leucine biosynthesis, 2-oxoisovalerate => 2-oxoisocaproate (module M00432, complete in this genome)
1. 3-Methyl-2-oxobutanoic acid + Acetyl-CoA => alpha-Isopropylmalate. alpha-Isopropylmalate + CoA <=> Acetyl-CoA + 3-Methyl-2-oxobutanoic acid + H2O (R01213, EC 2.3.3.13). Catalysed by 2-isopropylmalate synthase: HQN79_00170, HQN79_03840.
2. alpha-Isopropylmalate => (2R,3S)-3-Isopropylmalate. alpha-Isopropylmalate <=> 2-Isopropylmaleate + H2O (R03968, EC 4.2.1.33). Catalysed by 3-isopropylmalate/(R)-2-methylmalate dehydratase large subunit: leuC (HQN79_04340); 3-isopropylmalate/(R)-2-methylmalate dehydratase small subunit: leuD (HQN79_04345). Then: (2R,3S)-3-Isopropylmalate <=> 2-Isopropylmaleate + H2O (R04001, EC 4.2.1.33). Catalysed by 3-isopropylmalate/(R)-2-methylmalate dehydratase large subunit: leuC; 3-isopropylmalate/(R)-2-methylmalate dehydratase small subunit: leuD.
3. (2R,3S)-3-Isopropylmalate => 4-Methyl-2-oxopentanoate. (2R,3S)-3-Isopropylmalate + NAD+ <=> (2S)-2-Isopropyl-3-oxosuccinate + NADH + H+ (R04426, EC 1.1.1.85). Catalysed by 3-isopropylmalate dehydrogenase: leuB (HQN79_04350). Then: 4-Methyl-2-oxopentanoate + CO2 <=> (2S)-2-Isopropyl-3-oxosuccinate (R01652). Non-enzymatic.

Ectoine biosynthesis, aspartate => ectoine (module M00033, complete in this genome)
1. L-Aspartate => 4-Phospho-L-aspartate. ATP + L-Aspartate <=> ADP + 4-Phospho-L-aspartate (R00480, EC 2.7.2.4). Catalysed by aspartate kinase: HQN79_09905.
2. 4-Phospho-L-aspartate => L-Aspartate 4-semialdehyde. L-Aspartate 4-semialdehyde + Orthophosphate + NADP+ <=> 4-Phospho-L-aspartate + NADPH + H+ (R02291, EC 1.2.1.11). Catalysed by aspartate-semialdehyde dehydrogenase: HQN79_04365.
3. L-Aspartate 4-semialdehyde => L-2,4-Diaminobutanoate. L-Glutamate + L-Aspartate 4-semialdehyde <=> 2-Oxoglutarate + L-2,4-Diaminobutanoate (R06977, EC 2.6.1.76). Catalysed by diaminobutyrate-2-oxoglutarate transaminase: ectB (HQN79_09895).
4. L-2,4-Diaminobutanoate => N(gamma)-Acetyldiaminobutyrate. L-2,4-Diaminobutanoate + Acetyl-CoA <=> N(gamma)-Acetyldiaminobutyrate + CoA (R06978, EC 2.3.1.178). Catalysed by L-2,4-diaminobutyric acid acetyltransferase: ectA (HQN79_09890).
5. N(gamma)-Acetyldiaminobutyrate => Ectoine. N(gamma)-Acetyldiaminobutyrate <=> H2O + Ectoine (R06979, EC 4.2.1.108). Catalysed by L-ectoine synthase: HQN79_09900.

Isoleucine biosynthesis, pyruvate => 2-oxobutanoate (module M00535, partly present)
1. Pyruvate => (R)-2-Methylmalate. Reaction R07399. No gene is listed for this step.
2. (R)-2-Methylmalate => 2-Methylmaleate. (R)-2-Methylmalate <=> 2-Methylmaleate + H2O (R03896, EC 4.2.1.35). Catalysed by 3-isopropylmalate/(R)-2-methylmalate dehydratase large subunit: leuC; 3-isopropylmalate/(R)-2-methylmalate dehydratase small subunit: leuD.
3. 2-Methylmaleate => D-erythro-3-Methylmalate. 2-Methylmaleate + H2O <=> D-erythro-3-Methylmalate (R03898, EC 4.2.1.35). Catalysed by 3-isopropylmalate/(R)-2-methylmalate dehydratase large subunit: leuC; 3-isopropylmalate/(R)-2-methylmalate dehydratase small subunit: leuD.
4. D-erythro-3-Methylmalate => 2-Oxobutanoate. 2-Oxobutanoate + CO2 + NADH + H+ <=> D-erythro-3-Methylmalate + NAD+ (R00994, EC 1.1.1.85). Catalysed by 3-isopropylmalate dehydrogenase: leuB.

Further reactions
* Links 2-Oxoglutarate + L-Phenylalanine and L-Glutamate + Phenylpyruvate. L-Phenylalanine + 2-Oxoglutarate <=> Phenylpyruvate + L-Glutamate (R00694, EC 2.6.1.1). Catalysed by aspartate aminotransferase: HQN79_09680.
* Links 2-Oxoglutarate + L-Tyrosine and L-Glutamate + 3-(4-Hydroxyphenyl)pyruvate. L-Tyrosine + 2-Oxoglutarate <=> 3-(4-Hydroxyphenyl)pyruvate + L-Glutamate (R00734, EC 2.6.1.1). Catalysed by aspartate aminotransferase: HQN79_09680.
* 2-Oxoglutarate => Succinyl-CoA. 2-Oxoglutarate + CoA + NAD+ <=> Succinyl-CoA + CO2 + NADH + H+ (R08549, EC 1.2.1.105). Catalysed by dihydrolipoyl dehydrogenase: lpdA (HQN79_07090), HQN79_08500.
* 2-Oxoadipate => Glutaryl-CoA. 2-Oxoadipate + CoA + NAD+ <=> Glutaryl-CoA + CO2 + NADH + H+ (R01933, EC 1.2.1.-). Catalysed by dihydrolipoyl dehydrogenase: lpdA, HQN79_08500.
* Pyruvate => Acetyl-CoA. Pyruvate + CoA + NAD+ <=> Acetyl-CoA + CO2 + NADH + H+ (R00209, EC 1.2.1.104). Catalysed by pyruvate dehydrogenase E1 component: aceE (HQN79_07100); dihydrolipoyl dehydrogenase: lpdA, HQN79_08500; pyruvate dehydrogenase E2 component (dihydrolipoyllysine-residue acetyltransferase): aceF (HQN79_07095).
* 3-Methyl-2-oxobutanoic acid => 2-Methylpropanoyl-CoA. 3-Methyl-2-oxobutanoic acid + CoA + NAD+ <=> 2-Methylpropanoyl-CoA + CO2 + NADH + H+ (R01210, EC 1.2.1.25). Catalysed by dihydrolipoyl dehydrogenase: lpdA, HQN79_08500.
* 2-Oxobutanoate <=> (S)-2-Aminobutanoate. (S)-2-Aminobutanoate + 2-Oxoglutarate <=> 2-Oxobutanoate + L-Glutamate (R10991, EC 2.6.1.42). Catalysed by branched-chain amino acid aminotransferase: HQN79_03105.
* (S)-3-Methyl-2-oxopentanoic acid => (S)-2-Methylbutanoyl-CoA. (S)-3-Methyl-2-oxopentanoic acid + CoA + NAD+ <=> (S)-2-Methylbutanoyl-CoA + CO2 + NADH + H+ (R03171, EC 1.2.1.25). Catalysed by dihydrolipoyl dehydrogenase: lpdA, HQN79_08500.
* Oxaloacetate <=> L-Aspartate. L-Aspartate + 2-Oxoglutarate <=> Oxaloacetate + L-Glutamate (R00355, EC 2.6.1.1). Catalysed by aspartate aminotransferase: HQN79_09680.
* alpha-Isopropylmalate => (2R,3S)-3-Isopropylmalate. (2R,3S)-3-Isopropylmalate <=> alpha-Isopropylmalate (R10170, EC 4.2.1.33). Catalysed by 3-isopropylmalate/(R)-2-methylmalate dehydratase large subunit: leuC; 3-isopropylmalate/(R)-2-methylmalate dehydratase small subunit: leuD.
* (2R,3S)-3-Isopropylmalate => 4-Methyl-2-oxopentanoate. (2R,3S)-3-Isopropylmalate + NAD+ <=> 4-Methyl-2-oxopentanoate + CO2 + NADH + H+ (R10052, EC 1.1.1.85). Catalysed by 3-isopropylmalate dehydrogenase: leuB.
* 4-Methyl-2-oxopentanoate <=> L-Leucine. L-Leucine + 2-Oxoglutarate <=> 4-Methyl-2-oxopentanoate + L-Glutamate (R01090, EC 2.6.1.42). Catalysed by branched-chain amino acid aminotransferase: HQN79_03105.
* 4-Methyl-2-oxopentanoate => 3-Methylbutanoyl-CoA. 4-Methyl-2-oxopentanoate + CoA + NAD+ <=> 3-Methylbutanoyl-CoA + CO2 + NADH + H+ (R01651, EC 1.2.1.25). Catalysed by dihydrolipoyl dehydrogenase: lpdA, HQN79_08500.
* L-Alanine <=> Pyruvate. L-Alanine + Glyoxylate <=> Pyruvate + Glycine (R00369, EC 2.6.1.44). Catalysed by alanine-glyoxylate transaminase / serine-glyoxylate transaminase / serine-pyruvate transaminase: HQN79_03720.
* 2-(2'-Methylthio)ethylmalic acid <=> 3-(2'-Methylthio)ethylmalic acid (R08620, EC 4.2.1.170). Catalysed by 3-isopropylmalate/(R)-2-methylmalate dehydratase large subunit: leuC.
* Links 2-Oxo-5-methylthiopentanoic acid and Homomethionine. 2-Oxo-5-methylthiopentanoic acid + L-Amino acid <=> Homomethionine + 2-Oxo acid (R08622, EC 2.6.1.-). Catalysed by branched-chain amino acid aminotransferase: HQN79_03105.
* 2-(3'-Methylthio)propylmalic acid <=> 3-(3'-Methylthio)propylmalic acid (R08624, EC 4.2.1.170). Catalysed by 3-isopropylmalate/(R)-2-methylmalate dehydratase large subunit: leuC.
* Links 2-Oxo-6-methylthiohexanoic acid and Dihomomethionine. 2-Oxo-6-methylthiohexanoic acid + L-Amino acid <=> Dihomomethionine + 2-Oxo acid (R08626, EC 2.6.1.-). Catalysed by branched-chain amino acid aminotransferase: HQN79_03105.
* 2-(4'-Methylthio)butylmalic acid <=> 3-(4'-Methylthio)butylmalic acid (R08628, EC 4.2.1.170). Catalysed by 3-isopropylmalate/(R)-2-methylmalate dehydratase large subunit: leuC.
* 2-(5'-Methylthio)pentylmalic acid <=> 3-(5'-Methylthio)pentylmalic acid (R08634, EC 4.2.1.170). Catalysed by 3-isopropylmalate/(R)-2-methylmalate dehydratase large subunit: leuC.
* 2-(6'-Methylthio)hexylmalic acid <=> 3-(6'-Methylthio)hexylmalic acid (R08641, EC 4.2.1.170). Catalysed by 3-isopropylmalate/(R)-2-methylmalate dehydratase large subunit: leuC.
* 2-(7'-Methylthio)heptylmalic acid <=> 3-(7'-Methylthio)heptylmalic acid (R08645, EC 4.2.1.170). Catalysed by 3-isopropylmalate/(R)-2-methylmalate dehydratase large subunit: leuC.

Modules complete in this genome
* Valine/isoleucine biosynthesis, pyruvate => valine / 2-oxobutanoate => isoleucine (M00019)
* Ornithine biosynthesis, glutamate => ornithine (M00028)
* Ectoine biosynthesis, aspartate => ectoine (M00033)
* Citrate cycle, first carbon oxidation, oxaloacetate => 2-oxoglutarate (M00010)
* Leucine biosynthesis, 2-oxoisovalerate => 2-oxoisocaproate (M00432)
* Pyruvate oxidation, pyruvate => acetyl-CoA (M00307)
